Fructose and mannose metabolism in an organism or community that the file does not name
Subsystem of GCF_964063445.1_Pediococcus_parvulus_IOEB-8801_protein_gapfilled_noO2_appliedMedium (Shinzen31/content), a genome-scale metabolic model of an organism or community that the file does not name. It holds 6 reactions and 6 genes.
The model file names no subsystems; reactions are grouped by the subsystem or pathway that their identifiers have in BiGG, VMH, KEGG or MetaCyc, so a group may be only a fragment of its pathway.

- D-fructose-1-phosphate <-> D-Glyceraldehyde + Glycerone-phosphate in the cytosol. D-Fructose 1-phosphate D-glyceraldehyde-3-phosphate-lyase (EC 4.1.2.13), encoded by WP_057784668.1.
- L-Rhamnulose 1-phosphate <-> Glycerone-phosphate + L-Lactaldehyde in the cytosol. L-Rhamnulose-1-phosphate lactaldehyde-lyase (EC 4.1.2.19), encoded by WP_068808507.1.
- ATP + D-fructose-1-phosphate -> ADP + H+ + D-fructose-1,6-bisphosphate in the cytosol. ATP:D-fructose-1-phosphate 6-phosphotransferase (EC 2.7.1.56), encoded by WP_057783889.1.
- L-Sorbose + Protein N-pros-phosphohistidine <-> L-Sorbose 1P + Protein histidine in the cytosol. Protein-N(pai)-phosphohistidine:sugar N(pai)-phosphotransferase (EC 2.7.1.69), encoded by WP_367370842.1.
- L-Rhamnulose + ATP -> ADP + H+ + L-Rhamnulose 1-phosphate in the cytosol. ATP:L-rhamnulose 1-phosphotransferase (EC 2.7.1.5), encoded by WP_367371217.1.
- D-mannose-6-phosphate <-> D-Mannose1-phosphate in the cytosol. D-Mannose 6-phosphate 1,6-phosphomutase (EC 5.4.2.8), encoded by WP_057784349.1.

Genes: WP_068808507.1, WP_057784668.1, WP_057783889.1, WP_367370842.1, WP_367371217.1, WP_057784349.1